One subsystem of AGORA2 Escherichia coli 10 0821, a genome-scale metabolic model of Escherichia coli 10 0821, version 2.01: 20 reactions and 26 genes.

1. L-aspartate oxidase, EC 1.4.3.16
   L-aspartate + Water + O2 -> Hydrogen peroxide + Ammonium + Oxaloacetate  (cytosol)
   Genes: WP_001094279.1 or BD73_RS08620

2. L-aspartate oxidase, EC 1.4.3.16
   L-aspartate + Fumarate -> proton + Iminoaspartate + Succinate  (cytosol)

3. quinolinate synthase, EC 4.1.99.-
   Dihydroxyacetone phosphate + Iminoaspartate -> 2 Water + hydrogenphosphate + quinolinate(2-)  (cytosol)
   Genes: 1005469.3.1055.peg

4. Nicotinate-Nucleotide Diphosphorylase (Carboxylating), EC 2.4.2.19
   2 proton + 5-Phospho-alpha-D-ribose 1-diphosphate + quinolinate(2-) -> Carbon dioxide + Nicotinate D-ribonucleotide + Diphosphate  (cytosol)
   Genes: 1005469.3.334.peg

5. Nicotinate-Nucleotide Adenylyltransferase, EC 2.7.7.1, 2.7.7.18
   ATP + proton + Nicotinate D-ribonucleotide -> Deamino-NAD+ + Diphosphate  (cytosol)
   Genes: 1005469.3.947.peg

6. NAD synthase (nh3), EC 6.3.1.5, 6.3.5.1
   ATP + Deamino-NAD+ + Ammonium -> AMP + proton + Nicotinamide adenine dinucleotide + Diphosphate  (cytosol)
   Genes: 1005469.3.2392.peg

7. NAD Synthase (Glutamine-Hydrolysing), EC 6.3.5.1
   ATP + Deamino-NAD+ + L-glutamine + Water -> AMP + L-glutamate + proton + Nicotinamide adenine dinucleotide + Diphosphate  (cytosol)
   Genes: WP_000970087.1

8. Nicotinate-nucleotide dimethylbenzimidazole phosphoribosyltransferase, EC 2.4.2.21
   5,6-Dimethylbenzimidazole + Nicotinate D-ribonucleotide -> N1-(5-Phospho-alpha-D-ribosyl)-5,6-dimethylbenzimidazole + proton + Nicotinate  (cytosol)
   Genes: BD73_RS11455 or WP_001193830.1

9. NAPRTase, EC 2.4.2.11
   proton + Nicotinate + 5-Phospho-alpha-D-ribose 1-diphosphate -> Nicotinate D-ribonucleotide + Diphosphate  (cytosol)
   Genes: WP_001301736.1 or BD73_RS17655

10. Nicotinate D-Ribonucleotide Phosphohydrolase, EC 3.1.3.-, 3.1.3.5
   Water + Nicotinate D-ribonucleotide -> Nicotinate D-ribonucleoside + hydrogenphosphate  (cytosol)
   Genes: BD73_RS19935

11. nucleotide phosphatase, EC 2.4.2.1
   proton + Nicotinate + alpha-D-Ribose 1-phosphate <-> Nicotinate D-ribonucleoside + hydrogenphosphate  (cytosol)
   Genes: BD73_RS22595 or WP_000224877.1

12. L-aspartate oxidase, EC 1.4.3.16
   L-aspartate + O2 -> Hydrogen peroxide + proton + Iminoaspartate  (cytosol)
   Genes: 1005469.3.3318.peg

13. NAD Kinase, EC 2.7.1.23
   ATP + Nicotinamide adenine dinucleotide -> ADP + proton + Nicotinamide adenine dinucleotide phosphate  (cytosol)
   Genes: BD73_RS08455

14. NAD kinase (dTTP), EC 2.7.1.23
   dTTP + Nicotinamide adenine dinucleotide -> dTDP + proton + Nicotinamide adenine dinucleotide phosphate  (cytosol)
   Genes: BD73_RS08455

15. NADP phosphatase, EC 3.1.3.-, 3.1.3.1, 3.1.3.2
   Water + Nicotinamide adenine dinucleotide phosphate -> Nicotinamide adenine dinucleotide + hydrogenphosphate  (cytosol)
   Genes: WP_001302045.1

16. nicotinamide-nucleotide adenylyltransferase, EC 2.7.7.1, 2.7.7.18
   ATP + proton + NMN -> Nicotinamide adenine dinucleotide + Diphosphate  (cytosol)
   Genes: BD73_RS22570 or BD73_RS19240

17. NMN phosphatase, EC 3.1.3.2
   ADP + proton + NMN -> ATP + N-Ribosylnicotinamide  (cytosol)
   Genes: BD73_RS22570 or BD73_RS22395

18. Purine-Nucleoside Phosphorylase, EC 2.4.2.-, 2.4.2.1
   hydrogenphosphate + N-Ribosylnicotinamide <-> proton + Nicotinamide + alpha-D-Ribose 1-phosphate  (cytosol)
   Genes: BD73_RS22595 or WP_000224877.1

19. nicotinamidase, EC 3.5.1.19
   Water + Nicotinamide -> Nicotinate + Ammonium  (cytosol)
   Genes: BD73_RS12680

20. NAD(P) transhydrogenase (B-specific), EC 1.6.1.1
   Nicotinamide adenine dinucleotide + Nicotinamide adenine dinucleotide phosphate - reduced <-> Nicotinamide adenine dinucleotide - reduced + Nicotinamide adenine dinucleotide phosphate  (cytosol)
   Genes: (BD73_RS23235 or WP_001120807.1) or BD73_RS13510 or (BD73_RS13515 or WP_000014036.1)

Genes: WP_001094279.1, BD73_RS08620, 1005469.3.3318.peg, BD73_RS08455, WP_001302045.1, 1005469.3.2392.peg, WP_000970087.1, WP_001301736.1, BD73_RS17655, BD73_RS22570, BD73_RS19240, BD73_RS22395, BD73_RS12680, 1005469.3.947.peg, BD73_RS11455, WP_001193830.1, 1005469.3.334.peg, BD73_RS22595, WP_000224877.1, BD73_RS19935, 1005469.3.1055.peg, BD73_RS23235, WP_001120807.1, BD73_RS13510, BD73_RS13515, WP_000014036.1

Subsystem: NAD metabolism